Pathway: Steroid degradation - Vibrio sp. D3
KEGG pathway vii00984
Organism: Vibrio sp. D3 (Prokaryotes > Bacteria > other Gammaproteobacteria > Vibrio)
The steps and any description are KEGG's general ones. This genome's genes are matched to them by orthology.
Only part of this genome's gene assignments is listed here.
Class: Metabolism > Xenobiotics biodegradation and metabolism

Reactions
3-[(3aS,4S,5R,7aS)-5-Hydroxy-7a-methyl-1-oxooctahydro-1H-inden-4-yl]-3-oxopropanoyl-CoA => Acetyl-CoA + (3aS,4S,5R,7aS)-5-Hydroxy-7a-methyl-1-oxooctahydro-1H-indene-4-carboxyl-CoA. 3-[(3aS,4S,5R,7aS)-5-Hydroxy-7a-methyl-1-oxooctahydro-1H-inden-4-yl]-3-oxopropanoyl-CoA + CoA <=> (3aS,4S,5R,7aS)-5-Hydroxy-7a-methyl-1-oxooctahydro-1H-indene-4-carboxyl-CoA + Acetyl-CoA (R13479, EC 2.3.1.16). Catalysed by acetyl-CoA acyltransferase: fadA (ACHFJ9_08135), fadI (ACHFJ9_18440).
9-Carboxy-6-methyl-3,7-dioxononanoyl-CoA => Acetyl-CoA + 7-Carboxy-4-methyl-5-oxoheptanoyl-CoA. 9-Carboxy-6-methyl-3,7-dioxononanoyl-CoA + CoA <=> 7-Carboxy-4-methyl-5-oxoheptanoyl-CoA + Acetyl-CoA (R13483, EC 2.3.1.16). Catalysed by acetyl-CoA acyltransferase: fadA, fadI.
3,24-Dioxocholest-4-en-26-oyl-CoA => Propanoyl-CoA + 3-Oxochol-4-en-24-oyl-CoA. 3,24-Dioxocholest-4-en-26-oyl-CoA + CoA <=> 3-Oxochol-4-en-24-oyl-CoA + Propanoyl-CoA (R13467, EC 2.3.1.16). Catalysed by acetyl-CoA acyltransferase: fadA, fadI.
3,22-Dioxochol-4-en-24-oyl-CoA => Acetyl-CoA + 3-Oxopregnene-20-carboxyl-CoA. 3,22-Dioxochol-4-en-24-oyl-CoA + CoA <=> 3-Oxopregnene-20-carboxyl-CoA + Acetyl-CoA (R13471, EC 2.3.1.16). Catalysed by acetyl-CoA acyltransferase: fadA, fadI.
